Peptidoglycan biosynthesis in Streptococcus thermophilus CNRZ1066
Subsystem of Streptococcus thermophilus CNRZ1066 (ModelSEED/ProjectNotebooks), a genome-scale metabolic model of Streptococcus thermophilus CNRZ1066. It holds 6 reactions and 4 genes.
The model file names no subsystems; reactions are grouped by the subsystem or pathway that their identifiers have in BiGG, VMH, KEGG or MetaCyc, so a group may be only a fragment of its pathway.

reaction | equation | compartment | EC | gene rule | PMID
Undecaprenyl-diphosphate phosphohydrolase | Bactoprenyl diphosphate + H2O => Phosphate + Undecaprenylphosphate + H+ | cytosol | 3.6.1.27 | peg_1580 | -
UDPMurAc(oyl-L-Ala-D-gamma-Glu-L-Lys-D-Ala-D-Ala):undecaprenyl- | Undecaprenylphosphate + UDP-N-acetylmuramoyl-L-alanyl-D-glutamyl-6-carboxy-L-lysyl-D-alanyl- D-alanine <=> UMP + Undecaprenyl-diphospho-N-acetylmuramoyl-L-alanyl-D-glutamyl-meso-2-6-diaminopimeloyl-D-alanyl-D-alanine | cytosol | 2.7.8.13 | peg_305 | -
UDPMurAc(oyl-L-Ala-D-gamma-Glu-L-Lys-D-Ala-D-Ala):undecaprenyl- | Undecaprenylphosphate + UDPMurAc(oyl-L-Ala-D-gamma-Glu-L-Lys-D-Ala-D-Ala) <=> UMP + MurAc(oyl-L-Ala-D-gamma-Glu-L-Lys-D-Ala-D-Ala)-diphospho- undecaprenol | cytosol | 2.7.8.13 | peg_305 | -
UDP-N-acetylglucosamine-N-acetylmuramyl-(pentapeptide)pyrophosphoryl-undecaprenol N-acetylglucosamine transferase | UDP-N-acetylglucosamine + MurAc(oyl-L-Ala-D-gamma-Glu-L-Lys-D-Ala-D-Ala)-diphospho- undecaprenol <=> UDP + Undecaprenyl-diphospho-N-acetylmuramoyl-(N-acetylglucosamine)-L-alanyl-gamma-D-glutamyl-L-lysyl-D-alanyl-D-alanine | cytosol | 2.4.1.227 | peg_749 | -
Undecaprenyl-diphospho-N-acetylmuramoyl-(N-acetylglucosamine)- | NH3 + Undecaprenyl-diphospho-N-acetylmuramoyl-(N-acetylglucosamine)-L-alanyl-gamma-D-glutamyl-L-lysyl-D-alanyl-D-alanine + ATP => Phosphate + Undecaprenyl-diphospho-N-acetylmuramoyl-(N-acetylglucosamine)-L-alanyl-D-isoglutaminyl-L-lysyl-D-alanyl-D-alanine + ADP + H+ | cytosol | 6.3.5.- | peg_696 | -
UDP-N-acetylglucosamine-N-acetylmuramyl-(pentapeptide)pyrophosphoryl-undecaprenol N-acetylglucosamine transferase | Undecaprenyl-diphospho-N-acetylmuramoyl-L-alanyl-D-glutamyl-meso-2-6-diaminopimeloyl-D-alanyl-D-alanine + UDP-N-acetylglucosamine <=> UDP + Undecaprenyl-diphospho-N-acetylmuramoyl--N-acetylglucosamine-L-ala-D-glu-meso-2-6-diaminopimeloyl-D-ala-D-ala | cytosol | 2.4.1.227 | peg_749 | -

Genes: peg_749, peg_696, peg_1580, peg_305